Carbon fixation in photosynthetic organisms in Paramagnetospirillum magneticum
Subsystem of Magnetospirillum_magneticum_AMB (FreilichLab/Supplementary_methanogenesis), a genome-scale metabolic model of Paramagnetospirillum magneticum. It holds 4 reactions and 6 genes.
The model file names no subsystems; reactions are grouped by the subsystem or pathway that their identifiers have in BiGG, VMH, KEGG or MetaCyc, so a group may be only a fragment of its pathway.

1. D Fructose 6 phosphate D glyceraldehyde 3 phosphate glycolaldehyde transferase (rxn00785_c0), EC 2.2.1.1
   Glyceraldehyde3-phosphate + D-fructose-6-phosphate <-> D-Erythrose4-phosphate + D-Xylulose5-phosphate  (cytosol_0)
   Genes: fig_6666666_883286_peg_1452 or fig_6666666_883286_peg_70 or fig_6666666_883286_peg_71

2. Sedoheptulose 1,7-bisphosphate D-glyceraldehyde-3-phosphate-lyase (rxn01334_c0), EC 4.1.2.-, 4.1.2.13
   Sedoheptulose 1,7-bisphosphate <-> D-Erythrose4-phosphate + Glycerone-phosphate  (cytosol_0)
   Genes: fig_6666666_883286_peg_1451

3. ATP:D-ribulose-5-phosphate 1-phosphotransferase (rxn01111_c0), EC 2.7.1.19
   ATP + D-Ribulose5-phosphate <-> ADP + H+ + D-Ribulose 1,5-bisphosphate  (cytosol_0)
   Genes: fig_6666666_883286_peg_2848

4. 3 phospho D glycerate carboxy lyase dimerizing D ribulose 1 5 bisphosphate forming (rxn00018_c0), EC 4.1.1.39
   CO2 + D-Ribulose 1,5-bisphosphate + H2O <-> 2 H+ + 2 3-Phosphoglycerate  (cytosol_0)
   Genes: fig_6666666_883286_peg_2849

Genes: fig_6666666_883286_peg_1452, fig_6666666_883286_peg_70, fig_6666666_883286_peg_71, fig_6666666_883286_peg_2849, fig_6666666_883286_peg_2848, fig_6666666_883286_peg_1451